One subsystem of SRR9220652.asm1 (Gibbons-Lab/2021_microbiome_course_data), a genome-scale metabolic model of an organism or community that the file does not name: 103 reactions and 77 genes.
The model file names no subsystems; reactions are grouped by the subsystem or pathway that their identifiers have in BiGG, VMH, KEGG or MetaCyc, so a group may be only a fragment of its pathway.

- 4-aminobenzoyl-glutamate + H2O <=> 4-Aminobenzoate + L-Glutamate in the cytosol. P-aminobenzoyl-glutamate hydrolase, encoded by k141_168_4 and k141_27_3.
- ATP + Dihydropteroate + L-Glutamate => ADP + 7,8-Dihydrofolate + H+ + Phosphate in the cytosol. Dihydrofolate synthase (EC 6.3.2.12, 6.3.2.17), encoded by k141_71_2.
- 7,8-Dihydrofolate + H+ + Nicotinamide adenine dinucleotide phosphate - reduced <=> Nicotinamide adenine dinucleotide phosphate + 5,6,7,8-Tetrahydrofolate in the cytosol. Dihydrofolate reductase (EC 1.5.1.3), encoded by k141_109_10 or k141_61_63 or k141_61_64 or k141_78_15.
- ATP + L-Glutamate + TRNA (Glu) => AMP + L-Glutamyl-tRNA(Glu) + Diphosphate in the cytosol. Glutamyl-tRNA synthetase (EC 6.1.1.17, 6.1.1.24), encoded by k141_74_6.
- L-Glutamyl-tRNA(Glu) + H+ + Nicotinamide adenine dinucleotide phosphate - reduced => L-Glutamate 1-semialdehyde + Nicotinamide adenine dinucleotide phosphate + TRNA (Glu) in the cytosol. Glutamyl-tRNA reductase (EC 1.2.1.70), no gene assigned.
- L-Glutamate 1-semialdehyde <=> 5-Amino-4-oxopentanoate in the cytosol. Glutamate-1-semialdehyde aminotransferase (EC 5.4.3.8), no gene assigned.
- 2 5-Amino-4-oxopentanoate => 2 H2O + H+ + Porphobilinogen in the cytosol. Porphobilinogen synthase (EC 4.2.1.24), no gene assigned.
- Glyceraldehyde 3-phosphate + L-Glutamine + D-Ribulose 5-phosphate <=> L-Glutamate + 3 H2O + H+ + Phosphate + Pyridoxal 5'-phosphate in the cytosol. Pyridoxal 5-phosphate synthase (EC 4.3.3.6), no gene assigned.
- D-Alanine + Pyridoxal 5'-phosphate => Pyridoxamine 5'-phosphate + Pyruvate in the cytosol. D-alanine transaminase, encoded by k141_178_57.
- H2O + Pyridoxamine 5'-phosphate => Phosphate + Pyridoxamine in the cytosol. Hypothetical enyme (EC 3.1.3.74), encoded by k141_68_47.
- ATP + Pyridoxamine => ADP + H+ + Pyridoxamine 5'-phosphate in the cytosol. Pyridoxamine kinase (EC 2.7.1.35), encoded by k141_61_137.
- Glyceraldehyde 3-phosphate + H+ + Pyruvate => CO2 + 1-deoxy-D-xylulose 5-phosphate in the cytosol. 1-deoxy-D-xylulose 5-phosphate synthase (EC 2.2.1.7), encoded by k141_29_17.
- 1-deoxy-D-xylulose 5-phosphate + H+ + Nicotinamide adenine dinucleotide phosphate - reduced => 2-C-methyl-D-erythritol 4-phosphate + Nicotinamide adenine dinucleotide phosphate in the cytosol. 1-deoxy-D-xylulose reductoisomerase (EC 1.1.1.267), no gene assigned.
- ATP + L-Cysteine + 1-deoxy-D-xylulose 5-phosphate + L-Tyrosine => 4-Hydroxy-benzyl alcohol + 4-Methyl-5-(2-phosphoethyl)-thiazole + L-Alanine + AMP + CO2 + H2O + H+ + Diphosphate in the cytosol. Thiazole phosphate synthesis, encoded by k141_169_3 or k141_178_19 or (k141_14_14 and k141_178_19) or (k141_14_14 and k141_56_14).
- 2-Methyl-4-amino-5-hydroxymethylpyrimidine diphosphate + 4-Methyl-5-(2-phosphoethyl)-thiazole + H+ => Diphosphate + Thiamin monophosphate in the cytosol. Thiamine-phosphate diphosphorylase (EC 2.5.1.3), encoded by k141_61_137.
- L-Alanine + Pyridoxal 5'-phosphate => Pyridoxamine 5'-phosphate + Pyruvate in the cytosol. Alanine transaminase, encoded by k141_178_57.
- H2O + Pyridoxal 5'-phosphate => Phosphate + Pyridoxal in the cytosol. Pyridoxal 5-phosphate phosphatase (EC 3.1.3.74), encoded by k141_158_26 or k141_176_78 or k141_59_9 or k141_68_47 or k141_92_5.
- ATP + Pyridoxal => ADP + H+ + Pyridoxal 5'-phosphate in the cytosol. Pyridoxal kinase (EC 2.7.1.35), encoded by k141_61_137.
- 4-Hydroxy-L-threonine + ATP => ADP + H+ + O-Phospho-4-hydroxy-L-threonine in the cytosol. 4-Hydroxy-L-threonine kinase (EC 2.7.1), encoded by k141_142_30.
- Chorismate + L-Glutamine => 4-amino-4-deoxychorismate + L-Glutamate in the cytosol. 4-amino-4-deoxychorismate synthase (EC 2.6.1.85), encoded by k141_104_13 or k141_104_14 or k141_40_4 or (k141_104_13 and k141_104_14).
- 4-amino-4-deoxychorismate => 4-Aminobenzoate + H+ + Pyruvate in the cytosol. 4-aminobenzoate synthase (EC 4.1.3.38), encoded by k141_104_14 or k141_47_1.
- 5-Amino-6-(5'-phosphoribosylamino)uracil + H+ + Nicotinamide adenine dinucleotide phosphate - reduced => 5-Amino-6-(5'-phosphoribitylamino)uracil + Nicotinamide adenine dinucleotide phosphate in the cytosol. 5-amino-6-(5-phosphoribosylamino)uracil reductase (EC 1.1.1.193), encoded by k141_68_44.
- 5-Amino-6-(5'-phosphoribitylamino)uracil + H2O => 4-(1-D-Ribitylamino)-5-aminouracil + Phosphate in the cytosol. Pyrimidine phosphatase (EC 3.1.3.-, 3.1.3.104), encoded by k141_176_78.
- 4-(1-D-Ribitylamino)-5-aminouracil + 3,4-dihydroxy-2-butanone 4-phosphate => 6,7-Dimethyl-8-(1-D-ribityl)lumazine + 2 H2O + Phosphate in the cytosol. Riboflavin synthase (EC 2.5.1.78, 2.5.1.9), no gene assigned.
- 2 6,7-Dimethyl-8-(1-D-ribityl)lumazine => 4-(1-D-Ribitylamino)-5-aminouracil + Riboflavin C17H20N4O6 in the cytosol. Riboflavin synthase (EC 2.5.1.9), no gene assigned.
- H+ + Nicotinamide adenine dinucleotide phosphate - reduced + Riboflavin C17H20N4O6 => Nicotinamide adenine dinucleotide phosphate + Reduced riboflavin in the cytosol. Flavin reductase (EC 1.5.1.30, 1.5.1.41), encoded by k141_50_3.
- ATP + Riboflavin C17H20N4O6 => ADP + FMN C17H19N4O9P + H+ in the cytosol. Riboflavin kinase (EC 2.7.1.26), encoded by k141_78_16.
- ATP + FMN C17H19N4O9P + H+ => Flavin adenine dinucleotide oxidized + Diphosphate in the cytosol. FMN adenylyltransferase (EC 2.7.7.2), encoded by k141_78_16.
- FMN C17H19N4O9P + H+ + Nicotinamide adenine dinucleotide - reduced => Reduced FMN + Nicotinamide adenine dinucleotide in the cytosol. FMN reductase (EC 1.5.1.-, 1.5.1.36, 1.5.1.39, 1.5.1.41, 1.5.1.42), encoded by k141_104_28.
- L-Aspartate + H+ => Beta-Alanine + CO2 in the cytosol. Aspartate 1-decarboxylase (EC 4.1.1.11, 4.1.1.15), encoded by k141_95_51.
- Beta-Alanine + ATP + (R)-Pantoate => AMP + H+ + (R)-Pantothenate + Diphosphate in the cytosol. Pantothenate synthase (EC 6.3.2.1), encoded by k141_61_78.
- ATP + (R)-Pantothenate => D-4'-Phosphopantothenate + ADP + H+ in the cytosol. Pantothenate kinase (EC 2.7.1.33), encoded by k141_21_26.
- D-4'-Phosphopantothenate + CTP + L-Cysteine => N-((R)-4-Phosphopantothenoyl)-L-cysteine + CMP + H+ + Diphosphate in the cytosol. Phosphopantothenate-cysteine ligase (EC 6.3.2.5), encoded by k141_92_22.
- N-((R)-4-Phosphopantothenoyl)-L-cysteine + H+ => CO2 + Pantetheine 4'-phosphate in the cytosol. Phosphopantothenoylcysteine decarboxylase (EC 4.1.1.36), encoded by k141_92_22.
- ATP + H+ + Pantetheine 4'-phosphate => Dephospho-CoA + Diphosphate in the cytosol. Pantetheine-phosphate adenylyltransferase (EC 2.7.7.3), encoded by k141_40_37.
- ATP + Dephospho-CoA => ADP + Coenzyme A + H+ in the cytosol. Dephospho-CoA kinase (EC 2.7.1.24), encoded by k141_149_49.
- L-Aspartate + Ubiquinone-8 => H+ + Iminoaspartate + Ubiquinol-8 in the cytosol. L-aspartate oxidase, encoded by k141_68_39.
- Dihydroxyacetone phosphate + Iminoaspartate => 2 H2O + Phosphate + Quinolinate in the cytosol. Quinolinate synthase (EC 2.5.1.72), encoded by k141_68_41.
- 2 H+ + 5-Phospho-alpha-D-ribose 1-diphosphate + Quinolinate => CO2 + Nicotinate D-ribonucleotide + Diphosphate in the cytosol. Nicotinate-nucleotide diphosphorylase (carboxylating) (EC 2.4.2.19), encoded by k141_68_40.
- L-Aspartate + Menaquinone 8 => H+ + Iminoaspartate + Menaquinol 8 in the cytosol. L-aspartate oxidase, encoded by k141_68_39.
- L-Aspartate + Fumarate => H+ + Iminoaspartate + Succinate in the cytosol. L-aspartate oxidase (EC 1.5.99), encoded by k141_68_38 or k141_68_39.
- L-Aspartate + O2 => Hydrogen peroxide + H+ + Iminoaspartate in the cytosol. L-aspartate oxidase (EC 1.4.3.16), encoded by k141_68_39.
- 4-(cytidine 5'-diphospho)-2-C-methyl-D-erythritol + ATP => 2-phospho-4-(cytidine 5'-diphospho)-2-C-methyl-D-erythritol + ADP + H+ in the cytosol. 4-(cytidine 5'-diphospho)-2-C-methyl-D-erythritol kinase (EC 2.7.1.148), encoded by k141_142_30.
- 2-phospho-4-(cytidine 5'-diphospho)-2-C-methyl-D-erythritol => 2-C-methyl-D-erythritol 2,4-cyclodiphosphate + CMP in the cytosol. 2-C-methyl-D-erythritol 2,4-cyclodiphosphate synthase (EC 4.6.1.12), no gene assigned.
- D-Ribulose 5-phosphate => 3,4-dihydroxy-2-butanone 4-phosphate + Formate in the cytosol. 3,4-Dihydroxy-2-butanone-4-phosphate synthase (EC 4.1.99.12), no gene assigned.
- 1-hydroxy-2-methyl-2-(E)-butenyl 4-diphosphate + H+ + Nicotinamide adenine dinucleotide - reduced => Dimethylallyl diphosphate + H2O + Nicotinamide adenine dinucleotide in the cytosol. 1-hydroxy-2-methyl-2-(E)-butenyl 4-diphosphate reductase (dmpp) (EC 1.17.1.2), encoded by k141_61_77.
- Dimethylallyl diphosphate + Isopentenyl diphosphate => Geranyl diphosphate + Diphosphate in the cytosol. Dimethylallyltranstransferase (EC 2.5.1.1), encoded by k141_162_36 or k141_87_7.
- Geranyl diphosphate + Isopentenyl diphosphate => Farnesyl diphosphate + Diphosphate in the cytosol. Geranyltranstransferase (EC 2.5.1.10), encoded by k141_162_36 or k141_78_28 or k141_87_7.
- Farnesyl diphosphate + 5 Isopentenyl diphosphate => All-trans-Octaprenyl diphosphate + 5 Diphosphate in the cytosol. Octaprenyl pyrophosphate synthase (EC 2.5.1.90), encoded by k141_87_7.
- 1,4-Dihydroxy-2-naphthoate + H+ + All-trans-Octaprenyl diphosphate => 2-Demethylmenaquinol 8 + CO2 + Diphosphate in the cytosol. 1,4-dihydroxy-2-naphthoate octaprenyltransferase (EC 2.5.1.74), encoded by k141_95_69.
- 2-Demethylmenaquinol 8 + S-Adenosyl-L-methionine => S-Adenosyl-L-homocysteine + H+ + Menaquinol 8 in the cytosol. S-adenosylmethione:2-demthylmenaquinole methyltransferase (menaquinone 8) (EC 2.1.1.163), no gene assigned.
- 4-Hydroxybenzoate + All-trans-Octaprenyl diphosphate => 3-Octaprenyl-4-hydroxybenzoate + Diphosphate in the cytosol. Hydroxybenzoate octaprenyltransferase (EC 2.5.1.39), no gene assigned.
- 3-Octaprenyl-4-hydroxybenzoate + H+ => 2-Octaprenylphenol + CO2 in the cytosol. Octaprenyl-hydroxybenzoate decarboxylase (EC 4.1.1.98), encoded by k141_95_69.
- 2-Octaprenylphenol + 0.5 O2 => 2-Octaprenyl-6-hydroxyphenol in the cytosol. 2-Octaprenylphenol hydroxylase, encoded by k141_110_12.
- Farnesyl diphosphate + 8 Isopentenyl diphosphate + H+ => 8 Diphosphate + Undecaprenyl diphosphate in the cytosol. Undecaprenyl diphosphate synthase (EC 2.5.1.31), encoded by k141_78_28 or (k141_78_28 and k141_87_7).
- Isopentenyl diphosphate <=> Dimethylallyl diphosphate in the cytosol. Isopentenyl-diphosphate D-isomerase (EC 5.3.3.2), encoded by k141_5_19.
- D-Erythrose 4-phosphate + H2O + Nicotinamide adenine dinucleotide <=> 4-Phospho-D-erythronate + 2 H+ + Nicotinamide adenine dinucleotide - reduced in the cytosol. Erythrose 4-phosphate dehydrogenase (EC 1.2.1.72), encoded by k141_89_13.
- ATP + GDP => AMP + H+ + Guanosine 3',5'-bis(diphosphate) in the cytosol. GDP diphosphokinase (EC 2.7.6.5), encoded by k141_171_28 or k141_176_38.
- H2O + Guanosine 3',5'-bis(diphosphate) => GDP + Diphosphate in the cytosol. Guanosine-3',5'-bis(diphosphate) 3'-diphosphatase (EC 3.1.7.2), encoded by k141_171_28 or k141_176_38.
- Oxidized glutathione + H+ + Nicotinamide adenine dinucleotide phosphate - reduced <=> 2 Reduced glutathione + Nicotinamide adenine dinucleotide phosphate in the cytosol. Glutathione oxidoreductase (EC 1.8.1.7), encoded by k141_124_5 or k141_61_16.
- Reduced glutathione + H2O => Cys Gly + L-Glutamate in the periplasm. Glutathione hydralase (periplasmic) (EC 3.4.19.13), no gene assigned.
- GTP + H2O => 2-Amino-4-hydroxy-6-(erythro-1,2,3-trihydroxypropyl)dihydropteridine triphosphate + Formate + H+ in the cytosol. GTP cyclohydrolase I (EC 3.5.4.16), no gene assigned.
- 2-Amino-4-hydroxy-6-(erythro-1,2,3-trihydroxypropyl)dihydropteridine triphosphate + H2O => Dihydroneopterin monophosphate + H+ + Diphosphate in the cytosol. Dihydroneopterin triphosphate pyrophosphatase (EC 3.6.1.67), encoded by k141_15_20 or k141_178_11 or k141_57_1 or k141_61_80.
- Dihydroneopterin monophosphate + H2O => Dihydroneopterin + Phosphate in the cytosol. Dihydroneopterin monophosphate dephosphorylase (EC 3.6.1.-), encoded by k141_15_20 or k141_57_1 or k141_61_80.
- ATP + GTP => AMP + Guanosine 3'-diphosphate 5'-triphosphate + H+ in the cytosol. GTP diphosphokinase (EC 2.7.6.5), encoded by k141_171_28 or k141_176_38.
- Guanosine 3'-diphosphate 5'-triphosphate + H2O => GTP + Diphosphate in the cytosol. Guanosine 3'-diphosphate 5'-triphosphate 3'-diphosphatase (EC 3.1.7.2), encoded by k141_171_28.
- 4-Methyl-5-(2-hydroxyethyl)-thiazole + ATP => 4-Methyl-5-(2-phosphoethyl)-thiazole + ADP + H+ in the cytosol. Hydroxyethylthiazole kinase (EC 2.7.1.50), no gene assigned.
- 4-Amino-5-hydroxymethyl-2-methylpyrimidine + ATP => 4-Amino-2-methyl-5-phosphomethylpyrimidine + ADP + H+ in the cytosol. Hydroxymethylpyrimidine kinase (ATP) (EC 2.7.1.49), encoded by k141_119_3 or k141_61_137.
- 4-Amino-2-methyl-5-phosphomethylpyrimidine + ATP => 2-Methyl-4-amino-5-hydroxymethylpyrimidine diphosphate + ADP in the cytosol. Phosphomethylpyrimidine kinase (EC 2.7.4.7), encoded by k141_119_3 or k141_61_137 or k141_89_24.
- 2-Methyl-4-amino-5-hydroxymethylpyrimidine diphosphate + H2O => 4-Amino-2-methyl-5-phosphomethylpyrimidine + H+ + Phosphate in the cytosol. 2-Methyl-4-amino-5-hydroxymethylpyrimidine diphosphatase, encoded by k141_158_26 or k141_176_78 or k141_59_9.
- Chorismate <=> Isochorismate in the cytosol. Isochorismate synthase (EC 5.4.4.2), no gene assigned.
- H2O + Isochorismate => 2,3-Dihydro-2,3-dihydroxybenzoate + Pyruvate in the cytosol. Isochorismatase (EC 3.3.2.1), no gene assigned.
- 2,3-Dihydro-2,3-dihydroxybenzoate + Nicotinamide adenine dinucleotide <=> 2,3-Dihydroxybenzoate + H+ + Nicotinamide adenine dinucleotide - reduced in the cytosol. 2,3-dihydro-2,3-dihydroxybenzoate dehydrogenase (EC 1.3.1.28), encoded by k141_136_43 or k141_158_8.
- 1-hydroxy-2-methyl-2-(E)-butenyl 4-diphosphate + H+ + Nicotinamide adenine dinucleotide - reduced => H2O + Isopentenyl diphosphate + Nicotinamide adenine dinucleotide in the cytosol. 1-hydroxy-2-methyl-2-(E)-butenyl 4-diphosphate reductase (ipdp) (EC 1.17.1.2), encoded by k141_61_77.
- ATP + Lipoate + H+ => Lipoyl-AMP + Diphosphate in the cytosol. Lipoate-ATP adenylate transferase (EC 2.7.7.63, 6.3.1.20), encoded by k141_61_55.
- Lipoyl-AMP => AMP + Lipoate (protein bound) in the cytosol. Lipoyl-adenylate protein ligase, encoded by k141_162_12 or k141_61_55.
- ATP + L-Threonine => ADP + H+ + L-Threonine O-3-phosphate in the cytosol. L threonine kinase (EC 2.7.1.177), encoded by k141_142_10.
- H+ + L-Threonine O-3-phosphate => D-1-Aminopropan-2-ol O-phosphate + CO2 in the cytosol. L threonine phosphate decarboxylase (EC 4.1.1.81), encoded by k141_178_64.
- 3-Methyl-2-oxobutanoate + H2O + 5,10-Methylenetetrahydrofolate => 2-Dehydropantoate + 5,6,7,8-Tetrahydrofolate in the cytosol. 3-methyl-2-oxobutanoate hydroxymethyltransferase (EC 2.1.2.11), no gene assigned.
- 2-Dehydropantoate + H+ + Nicotinamide adenine dinucleotide phosphate - reduced => Nicotinamide adenine dinucleotide phosphate + (R)-Pantoate in the cytosol. 2-dehydropantoate 2-reductase (EC 1.1.1.169), encoded by k141_120_2.
- H2O + Nicotinamide adenine dinucleotide => AMP + 2 H+ + NMN in the cytosol. NAD diphosphatase (EC 3.6.1.22, 3.6.1.9), encoded by k141_133_20.
- ATP + H+ + NMN => Nicotinamide adenine dinucleotide + Diphosphate in the cytosol. Nicotinamide-nucleotide adenylyltransferase (EC 2.7.7.1, 2.7.7.18), encoded by k141_136_30.
- H2O + NMN => H+ + Nicotinamide + Alpha-D-Ribose 5-phosphate in the cytosol. NMN nucleosidase (EC 3.2.2.14), encoded by k141_89_4.
- H2O + Nicotinamide => Nicotinate + Ammonium in the cytosol. Nicotinamidase (EC 3.5.1.19), encoded by k141_176_35 or k141_178_14.
- ATP + H2O + Nicotinate + 5-Phospho-alpha-D-ribose 1-diphosphate => ADP + Nicotinate D-ribonucleotide + Phosphate + Diphosphate in the cytosol. Nicotinic acid mononucleotide pyrophosphorylase (EC 6.3.4.21), encoded by k141_57_9.
- ATP + Nicotinamide adenine dinucleotide => ADP + H+ + Nicotinamide adenine dinucleotide phosphate in the cytosol. NAD kinase (EC 2.7.1.23), encoded by k141_176_39.
- H2O + Nicotinamide adenine dinucleotide => ADPribose + H+ + Nicotinamide in the cytosol. NAD nucleosidase (EC 3.2.2.5, 3.2.2.6, 3.5.1.-), no gene assigned.
- ATP + Deamino-NAD+ + Ammonium => AMP + H+ + Nicotinamide adenine dinucleotide + Diphosphate in the cytosol. NAD synthase (nh3) (EC 6.3.1.5, 6.3.5.1), encoded by k141_57_10.
- H+ + N-Pantothenoylcysteine => CO2 + Pantetheine in the cytosol. PNCDC (EC 4.1.1.30), encoded by k141_21_26.
- 2-Succinyl-6-hydroxy-2,4-cyclohexadiene-1-carboxylate => H2O + O-Succinylbenzoate in the cytosol. O-succinylbenzoate-CoA synthase (EC 4.2.1.113), no gene assigned.
- ATP + Coenzyme A + O-Succinylbenzoate => AMP + Diphosphate + O-Succinylbenzoyl-CoA in the cytosol. O-succinylbenzoate-CoA ligase (EC 6.2.1.26), encoded by k141_162_5.
- O-Succinylbenzoyl-CoA => Coenzyme A + 1,4-Dihydroxy-2-naphthoate in the cytosol. Naphthoate synthase (EC 4.1.3.36), no gene assigned.
- H2O + Thiamine diphosphate => H+ + Phosphate + Thiamin monophosphate in the cytosol. Thiamin pyrophosphatase (EC 3.6.1.-, 3.6.1.15), encoded by k141_68_47 or k141_95_12.
- Hydroxymethylbilane => H2O + Uroporphyrinogen III in the cytosol. Uroporphyrinogen-III synthase (EC 4.2.1.75), no gene assigned.
- 4 H+ + Uroporphyrinogen III => 4 CO2 + Coproporphyrinogen III in the cytosol. Uroporphyrinogen decarboxylase (uroporphyrinogen III) (EC 4.1.1.37), no gene assigned.
- Coproporphyrinogen III + 2 H+ + O2 => 2 CO2 + 2 H2O + Protoporphyrinogen IX in the cytosol. Coproporphyrinogen oxidase (O2 required) (EC 1.3.3.3), encoded by k141_55_11.
- 1.5 O2 + Protoporphyrinogen IX => 3 H2O + Protoporphyrin in the cytosol. Protoporphyrinogen oxidase (aerobic) (EC 1.3.3.4), encoded by k141_178_55.
- Fe2+ + Protoporphyrin => 2 H+ + Protoheme in the cytosol. Ferrochelatase (EC 4.99.1.1), no gene assigned.
- 2 S-Adenosyl-L-methionine + Coproporphyrinogen III => 2 CO2 + 2 5'-Deoxyadenosine + 2 L-Methionine + Protoporphyrinogen IX in the cytosol. Oxygen Independent coproporphyrinogen-III oxidase (EC 1.3.98.3, 1.3.99.22), encoded by k141_55_11.
- 5'-Deoxyadenosine + H2O => 5'-deoxyribose + Adenine in the cytosol. 5'-deoxyadenosine nuclosidase, encoded by k141_178_13.
- O2 + Pyridoxine 5'-phosphate => Hydrogen peroxide + Pyridoxal 5'-phosphate in the cytosol. Pyridoxine 5'-phosphate oxidase (EC 1.4.3.5), no gene assigned.
- H2O + Pyridoxine 5'-phosphate => Phosphate + Pyridoxine in the cytosol. Pyridoxine 5-phosphate phosphatase (EC 3.1.3.74), encoded by k141_68_47 or k141_92_5.
- ATP + Pyridoxine => ADP + H+ + Pyridoxine 5'-phosphate in the cytosol. Pyridoxine kinase (EC 2.7.1.35), encoded by k141_61_137.

Subsystem: Cofactor and Prosthetic Group Biosynthesis